A KEGG organism pathway
Organism: Actinoplanes sp. NBRC 14428 (Prokaryotes > Bacteria > Actinomycetota > Actinoplanes)
Derived from the reference map by orthology, which does not show that the pathway is active here.

Reaction sequence 1:
Step 1: L-Methionine => S-Adenosyl-L-methionine. Orthophosphate + Diphosphate + S-Adenosyl-L-methionine <=> ATP + L-Methionine + H2O (R00177, EC 2.5.1.6). Catalysed by S-adenosylmethionine synthetase: metK (Asp14428_72290).
Step 2: S-Adenosyl-L-methionine => S-Adenosyl-L-homocysteine. S-Adenosyl-L-methionine + DNA cytosine <=> S-Adenosyl-L-homocysteine + 5-Methylcytosine in DNA (R04858, EC 2.1.1.37). Catalysed by DNA (cytosine-5)-methyltransferase 1: dcm (Asp14428_33120).
Step 3: S-Adenosyl-L-homocysteine => L-Homocysteine. S-Adenosyl-L-homocysteine + H2O <=> Adenosine + L-Homocysteine (R00192, EC 3.13.2.1). Catalysed by adenosylhomocysteinase: ahcY (Asp14428_40330).
Step 4: L-Serine + L-Homocysteine => L-Cystathionine. L-Serine + L-Homocysteine <=> L-Cystathionine + H2O (R01290, EC 4.2.1.22). Catalysed by cystathionine beta-synthase: Asp14428_36370.

Reaction sequence 2 (genes listed for only part of it):
Step 1: L-Aspartate => 4-Phospho-L-aspartate. ATP + L-Aspartate <=> ADP + 4-Phospho-L-aspartate (R00480, EC 2.7.2.4). Catalysed by aspartate kinase: Asp14428_50540.
Step 2: 4-Phospho-L-aspartate => L-Aspartate 4-semialdehyde. L-Aspartate 4-semialdehyde + Orthophosphate + NADP+ <=> 4-Phospho-L-aspartate + NADPH + H+ (R02291, EC 1.2.1.11). Catalysed by aspartate-semialdehyde dehydrogenase: asd_1 (Asp14428_27040), asd_2 (Asp14428_50550).
Step 3: L-Aspartate 4-semialdehyde <=> L-Homoserine. L-Homoserine + NAD+ <=> L-Aspartate 4-semialdehyde + NADH + H+ (R01773, EC 1.1.1.3). Catalysed by homoserine dehydrogenase: Asp14428_59380. Alternatively: L-Homoserine + NADP+ <=> L-Aspartate 4-semialdehyde + NADPH + H+ (R01775, EC 1.1.1.3). Catalysed by homoserine dehydrogenase: Asp14428_59380.
Step 4: L-Homoserine <=> O-Succinyl-L-homoserine. Reaction R01777. No gene is listed for this step.
Step 5: O-Succinyl-L-homoserine => L-Cystathionine. O-Succinyl-L-homoserine + L-Cysteine <=> L-Cystathionine + Succinate (R03260, EC 2.5.1.48). Catalysed by cystathionine gamma-synthase: Asp14428_36240.
Step 6: From the product of step 3: L-Homoserine => O-Phospho-L-homoserine. ATP + L-Homoserine <=> ADP + O-Phospho-L-homoserine (R01771, EC 2.7.1.39). Catalysed by homoserine kinase: thrB (Asp14428_59440).
Step 7: O-Phospho-L-homoserine => L-Cystathionine. Reaction R13363. No gene is listed for this step.
Step 8: L-Cystathionine => L-Homocysteine. Reaction R01286. No gene is listed for this step.
Step 9: L-Homocysteine => L-Methionine. 5-Methyltetrahydrofolate + L-Homocysteine <=> Tetrahydrofolate + L-Methionine (R00946, EC 2.1.1.13). Catalysed by 5-methyltetrahydrofolate--homocysteine methyltransferase: Asp14428_06100.

Further reactions:
  5'-Methylthioadenosine => S-Methyl-5-thio-D-ribose 1-phosphate. 5'-Methylthioadenosine + Orthophosphate <=> Adenine + S-Methyl-5-thio-D-ribose 1-phosphate (R01402, EC 2.4.2.28). Catalysed by 5'-methylthioadenosine phosphorylase: Asp14428_35470.
  S-Methyl-5-thio-D-ribose 1-phosphate <=> S-Methyl-5-thio-D-ribulose 1-phosphate (R04420, EC 5.3.1.23). Catalysed by methylthioribose-1-phosphate isomerase: mtnA (Asp14428_50170).
  L-Cystathionine <=> L-Cysteine. L-Cystathionine + H2O <=> L-Cysteine + Ammonia + 2-Oxobutanoate (R01001, EC 4.4.1.1). Catalysed by cystathionine gamma-lyase: cysA (Asp14428_61230); cystathionine gamma-lyase / homocysteine desulfhydrase: Asp14428_15180.
  O-Acetyl-L-serine + Hydrogen sulfide => L-Cysteine. O-Acetyl-L-serine + Hydrogen sulfide <=> L-Cysteine + Acetate (R00897, EC 2.5.1.47). Catalysed by cysteine synthase: Asp14428_44010.
  O-Acetyl-L-homoserine => L-Homocysteine. O-Acetyl-L-homoserine + Thiosulfate + Thioredoxin + H+ <=> L-Homocysteine + Sulfite + Thioredoxin disulfide + Acetate (R02026). Catalysed by cystathionine gamma-synthase: Asp14428_36240.
  O-Acetyl-L-homoserine => L-Cystathionine. O-Acetyl-L-homoserine + L-Cysteine <=> L-Cystathionine + Acetate (R03217, EC 2.5.1.48). Catalysed by cystathionine gamma-synthase: Asp14428_36240.
  O-Succinyl-L-homoserine => 2-Oxobutanoate. O-Succinyl-L-homoserine + H2O <=> 2-Oxobutanoate + Succinate + Ammonia (R00999, EC 2.5.1.48). Catalysed by cystathionine gamma-synthase: Asp14428_36240.
  2-Oxobutanoate <=> (S)-2-Aminobutanoate. (S)-2-Aminobutanoate + 2-Oxoglutarate <=> 2-Oxobutanoate + L-Glutamate (R10991, EC 2.6.1.42). Catalysed by branched-chain amino acid aminotransferase: Asp14428_60670.
  (S)-2-Aminobutanoate => gamma-L-Glutamyl-L-2-aminobutyrate. ATP + L-Glutamate + (S)-2-Aminobutanoate <=> ADP + Orthophosphate + gamma-L-Glutamyl-L-2-aminobutyrate (R10993, EC 6.3.2.2). Catalysed by glutamate---cysteine ligase: egtA (Asp14428_05640), gshA (Asp14428_55920).
  O-Succinyl-L-homoserine => L-Homocysteine. O-Succinyl-L-homoserine + Hydrogen sulfide <=> L-Homocysteine + Succinate (R01288, EC 2.5.1.48). Catalysed by cystathionine gamma-synthase: Asp14428_36240.
  L-Cysteine <=> Pyruvate. L-Cysteine + H2O <=> Hydrogen sulfide + Pyruvate + Ammonia (R00782, EC 4.4.1.1). Catalysed by cystathionine gamma-lyase: cysA; cystathionine gamma-lyase / homocysteine desulfhydrase: Asp14428_15180.
  Mercaptopyruvate => Pyruvate. Mercaptopyruvate + Thioredoxin <=> Hydrogen sulfide + Pyruvate + Thioredoxin disulfide (R03105, EC 2.8.1.2). Catalysed by thiosulfate/3-mercaptopyruvate sulfurtransferase: Asp14428_38810, sseA (Asp14428_46880), Asp14428_52390.
  L-Cysteate => HSO3- + Pyruvate. L-Cysteate + H2O <=> Pyruvate + HSO3- + Ammonia (R07634, EC 4.4.1.25). Catalysed by L-cysteate sulfo-lyase: Asp14428_67860.
  L-Cystine => Thiocysteine. L-Cystine + H2O <=> Pyruvate + Ammonia + Thiocysteine (R02408, EC 4.4.1.1). Catalysed by cystathionine gamma-lyase: cysA; cystathionine gamma-lyase / homocysteine desulfhydrase: Asp14428_15180.
  L-Serine => Dehydroalanine. L-Serine <=> Dehydroalanine + H2O (R00590, EC 4.3.1.17). Catalysed by L-serine dehydratase: sdaA (Asp14428_56310).
  O-Phospho-L-serine <=> 3-Phosphonooxypyruvate. O-Phospho-L-serine + 2-Oxoglutarate <=> 3-Phosphonooxypyruvate + L-Glutamate (R04173, EC 2.6.1.52). Catalysed by phosphoserine aminotransferase: serC (Asp14428_42330).
  3-Phosphonooxypyruvate <=> 3-Phospho-D-glycerate. 3-Phospho-D-glycerate + NAD+ <=> 3-Phosphonooxypyruvate + NADH + H+ (R01513, EC 1.1.1.95). Catalysed by D-3-phosphoglycerate dehydrogenase / 2-oxoglutarate reductase: serA (Asp14428_31760), Asp14428_60640.
  O-Phospho-L-serine => L-Cysteine. O-Phospho-L-serine + Hydrogen sulfide <=> L-Cysteine + Orthophosphate (R07274, EC 2.5.1.47). Catalysed by cysteine synthase: Asp14428_44010.
  1-Aminocyclopropane-1-carboxylate => 2-Oxobutanoate. 1-Aminocyclopropane-1-carboxylate + H2O <=> 2-Oxobutanoate + Ammonia (R00997, EC 3.5.99.7). Catalysed by 1-aminocyclopropane-1-carboxylate deaminase: Asp14428_12810.
  (2R)-3-Sulfolactate <=> 3-Sulfopyruvate. (2R)-3-Sulfolactate + NAD+ <=> 3-Sulfopyruvate + NADH + H+ (R07136, EC 1.1.1.37). Catalysed by malate dehydrogenase: mdh (Asp14428_37260).
  D-Cysteate + H2O <=> Pyruvate + HSO3- + Ammonia (R13759). Catalysed by L-cysteate sulfo-lyase: Asp14428_67860.

Compounds on the reference map, across all species:
S-Adenosyl-L-methionine; S-Adenosyl-L-homocysteine; Pyruvate; L-Alanine; L-Aspartate; Glutathione; Sulfate; L-Serine; L-Methionine; Sulfite; L-Cysteine; 2-Oxobutanoate; L-Homocysteine; 5'-Methylthioadenosine; 3-Phospho-D-glycerate; L-Homoserine; Hydrogen sulfide; Methanethiol; L-Aspartate 4-semialdehyde; L-Cystine; L-Cysteate; 3-Sulfino-L-alanine; D-Cysteine; Mercaptopyruvate; O-Acetyl-L-serine; O-Phospho-L-serine; O-Acetyl-L-homoserine; O-Phospho-L-homoserine; O-Succinyl-L-homoserine; S-Adenosylmethioninamine; 4-Methylthio-2-oxobutanoic acid; 1-Aminocyclopropane-1-carboxylate; L-Homocystine; Thiocysteine; Dehydroalanine; L-Cystathionine; (S)-2-Aminobutanoate; L-Methionine S-oxide; 4-Phospho-L-aspartate; 5-Methylthio-D-ribose; N-Formylmethionine; 3-Phosphonooxypyruvate; S-Inosyl-L-homocysteine; S-Ribosyl-L-homocysteine; S-Methyl-5-thio-D-ribose 1-phosphate; S-Methyl-5-thio-D-ribulose 1-phosphate; Nicotianamine; Aminoacyl-L-methionine; S-Glutathionyl-L-cysteine; 3-Sulfinylpyruvate; 3-Sulfopyruvate; 3-Mercaptolactate; S-Sulfo-L-cysteine; Ethylene; 3-(Methylthio)propanoate; Sulfur dioxide; 1-Deoxy-D-xylulose 5-phosphate; HSO3-; (S)-3-Sulfolactate; (2R)-3-Sulfolactate; 1,2-Dihydroxy-5-(methylthio)pent-1-en-3-one; 2,3-Diketo-5-methylthiopentyl-1-phosphate; 2-Hydroxy-3-keto-5-methylthiopentenyl-1-phosphate; N-Acyl-L-homoserine lactone; 5'-S-Methyl-5'-thioinosine; gamma-L-Glutamyl-L-2-aminobutyrate; Ophthalmate; S-Methyl-1-thio-D-xylulose 5-phosphate

Name of this pathway: Cysteine and methionine metabolism - Actinoplanes sp. NBRC 14428
KEGG pathway actr00270
Class: Metabolism > Amino acid metabolism

Cysteine and methionine are sulfur-containing amino acids. Cysteine is synthesized from serine through different pathways in different organism groups. In bacteria and plants, cysteine is converted from serine (via acetylserine) by transfer of hydrogen sulfide. In animals, methionine-derived homocysteine is used as sulfur source and its condensation product with serine (cystathionine) is converted to cysteine. Cysteine is metabolized to pyruvate in multiple routes. Methionine is an essential amino acid, which animals cannot synthesize. In bacteria and plants, methionine is synthesized from aspartate. S-Adenosylmethionine (SAM), synthesized from methionine and ATP, is a methyl group donor in many important transfer reactions including DNA methylation for regulation of gene expression. SAM may also be used to regenerate methionine in the methionine salvage pathway.

Modules complete in this genome:
  Methionine degradation (M00035)
  Cysteine biosynthesis, homocysteine + serine => cysteine (M00338)

Related pathways:
  Glycolysis / Gluconeogenesis; Alanine, aspartate and glutamate metabolism; Glycine, serine and threonine metabolism; Valine, leucine and isoleucine biosynthesis; Taurine and hypotaurine metabolism; Glutathione metabolism; Pyruvate metabolism; Propanoate metabolism; Pantothenate and CoA biosynthesis; Terpenoid backbone biosynthesis; Sulfur metabolism
